iJL208 with inactive CHTNDAe (jclachance/iJL208): Transport
Organism: an organism or community that the file does not name
64 reactions and 42 genes.

reaction | equation | compartment | EC | gene rule | PMID
ACtr: Acetate transporter | Acetate [cytosol] <=> Acetate [extracellular space] | several | - | - | -
ADEt2: Adenine transport in via proton symport | Adenine [cytosol] + H+ [extracellular space] <=> Adenine [extracellular space] + H+ [cytosol] | several | - | nox or Mfl413 or Mfl658 | -
ARGt2: L-arginine transport in via proton symport | L-Arginine [extracellular space] + H+ [extracellular space] => L-Arginine [cytosol] + H+ [cytosol] | several | - | Mfl605 or (Mfl183 and Mfl184) | -
ASCBpts: L-ascorbate transport via PEP:Pyr PTS | L-Ascorbate [extracellular space] + Phosphoenolpyruvate [cytosol] => L-ascorbate-6-phosphate [cytosol] + Pyruvate [cytosol] | several | - | ulaA and Mfl565 | -
ASNt2: L-asparagine transport in via proton symport | L-Asparagine [extracellular space] + H+ [extracellular space] => L-Asparagine [cytosol] + H+ [cytosol] | several | - | Mfl605 or (Mfl183 and Mfl184) | -
CHOLt: Choline transport diffusion | Choline [cytosol] <=> Choline [extracellular space] | several | - | - | -
CO2t: CO2 transporter via diffusion | CO2 [extracellular space] <=> CO2 [cytosol] | several | - | - | -
COAt: CoA transporter | CoA [extracellular space] <=> CoA [cytosol] | several | - | - | -
DIPEPabc1: Dipeptide transport via ABC system (ala-asp) | L-alanyl-L-aspartate [extracellular space] + ATP [cytosol] + H2O [cytosol] => ADP [cytosol] + L-alanyl-L-aspartate [cytosol] + H+ [cytosol] + Phosphate [cytosol] | several | - | Mfl094 and Mfl095 and Mfl096 and dppF and Mfl098 | -
DIPEPabc10: Dipeptide transport via ABC system (gly-glu) | ATP [cytosol] + glycyl-L-glutamic acid [extracellular space] + H2O [cytosol] => ADP [cytosol] + glycyl-L-glutamic acid [cytosol] + H+ [cytosol] + Phosphate [cytosol] | several | - | Mfl094 and Mfl095 and Mfl096 and dppF and Mfl098 | -
DIPEPabc11: Dipeptide transport via ABC system (gly-met) | ATP [cytosol] + N-Glycyl-L-methionine [extracellular space] + H2O [cytosol] => ADP [cytosol] + N-Glycyl-L-methionine [cytosol] + H+ [cytosol] + Phosphate [cytosol] | several | - | Mfl094 and Mfl095 and Mfl096 and dppF and Mfl098 | -
DIPEPabc12: Dipeptide transport via ABC system (met-ala) | ATP [cytosol] + H2O [cytosol] + met-L-ala-L [extracellular space] => ADP [cytosol] + H+ [cytosol] + met-L-ala-L [cytosol] + Phosphate [cytosol] | several | - | Mfl094 and Mfl095 and Mfl096 and dppF and Mfl098 | -
DIPEPabc13: Dipeptide transport via ABC system (gly-asp) | ATP [cytosol] + N-glycyl-L-aspartic acid [extracellular space] + H2O [cytosol] => ADP [cytosol] + N-glycyl-L-aspartic acid [cytosol] + H+ [cytosol] + Phosphate [cytosol] | several | - | Mfl094 and Mfl095 and Mfl096 and dppF and Mfl098 | -
DIPEPabc14: Dipeptide transport via ABC system (gly-pro-L) | ATP [cytosol] + L-Proline, 1-glycyl- [extracellular space] + H2O [cytosol] => ADP [cytosol] + L-Proline, 1-glycyl- [cytosol] + H+ [cytosol] + Phosphate [cytosol] | several | - | Mfl094 and Mfl095 and Mfl096 and dppF and Mfl098 | -
DIPEPabc15: Dipeptide transport via ABC system (cgly) | ATP [cytosol] + Cys-Gly [extracellular space] + H2O [cytosol] => ADP [cytosol] + Cys-Gly [cytosol] + H+ [cytosol] + Phosphate [cytosol] | several | - | Mfl094 and Mfl095 and Mfl096 and dppF and Mfl098 | -
DIPEPabc2: Dipeptide transport via ABC system (ala-gln) | ala-L-gln-L [extracellular space] + ATP [cytosol] + H2O [cytosol] => ADP [cytosol] + ala-L-gln-L [cytosol] + H+ [cytosol] + Phosphate [cytosol] | several | - | Mfl094 and Mfl095 and Mfl096 and dppF and Mfl098 | -
DIPEPabc3: Dipeptide transport via ABC system (ala-glu) | ala-L-glu-L [extracellular space] + ATP [cytosol] + H2O [cytosol] => ADP [cytosol] + ala-L-glu-L [cytosol] + H+ [cytosol] + Phosphate [cytosol] | several | - | Mfl094 and Mfl095 and Mfl096 and dppF and Mfl098 | -
DIPEPabc4: Dipeptide transport via ABC system (ala-gly) | L-alanylglycine [extracellular space] + ATP [cytosol] + H2O [cytosol] => L-alanylglycine [cytosol] + ADP [cytosol] + H+ [cytosol] + Phosphate [cytosol] | several | - | Mfl094 and Mfl095 and Mfl096 and dppF and Mfl098 | -
DIPEPabc5: Dipeptide transport via ABC system (ala-his) | Alanylhistidine [extracellular space] + ATP [cytosol] + H2O [cytosol] => ADP [cytosol] + Alanylhistidine [cytosol] + H+ [cytosol] + Phosphate [cytosol] | several | - | Mfl094 and Mfl095 and Mfl096 and dppF and Mfl098 | -
DIPEPabc6: Dipeptide transport via ABC system (ala-leu) | N-L-Alanyl-L-leucine [extracellular space] + ATP [cytosol] + H2O [cytosol] => ADP [cytosol] + N-L-Alanyl-L-leucine [cytosol] + H+ [cytosol] + Phosphate [cytosol] | several | - | Mfl094 and Mfl095 and Mfl096 and dppF and Mfl098 | -
DIPEPabc7: Dipeptide transport via ABC system (ala-thr) | N-L-alanyl-L-threonine [extracellular space] + ATP [cytosol] + H2O [cytosol] => ADP [cytosol] + N-L-alanyl-L-threonine [cytosol] + H+ [cytosol] + Phosphate [cytosol] | several | - | Mfl094 and Mfl095 and Mfl096 and dppF and Mfl098 | -
DIPEPabc8: Dipeptide transport via ABC system (gly-asn) | ATP [cytosol] + glycyl-L-asparagine [extracellular space] + H2O [cytosol] => ADP [cytosol] + glycyl-L-asparagine [cytosol] + H+ [cytosol] + Phosphate [cytosol] | several | - | Mfl094 and Mfl095 and Mfl096 and dppF and Mfl098 | -
DIPEPabc9: Dipeptide transport via ABC system (gly-gln) | ATP [cytosol] + L-Glycylglutamine [extracellular space] + H2O [cytosol] => ADP [cytosol] + L-Glycylglutamine [cytosol] + H+ [cytosol] + Phosphate [cytosol] | several | - | Mfl094 and Mfl095 and Mfl096 and dppF and Mfl098 | -
FOLt: folate transport via proton simport | Folate [extracellular space] + H+ [extracellular space] <=> Folate [cytosol] + H+ [cytosol] | several | - | Mfl061 and Mfl086 | -
FRUpts2: Fructose transport via PEP:Pyr PTS (f6p generating) | D-Fructose [extracellular space] + Phosphoenolpyruvate [cytosol] => D-Fructose 6-phosphate [cytosol] + Pyruvate [cytosol] | several | - | fruA | -
GAMpts: D-glucosamine transport via PEP:Pyr PTS | D-Glucosamine [extracellular space] + Phosphoenolpyruvate [cytosol] => D-Glucosamine 6-phosphate [cytosol] + Pyruvate [cytosol] | several | - | Mfl519 and Mfl565 | -
GLCpts: D-glucose transport via PEP:Pyr PTS | D-Glucose [extracellular space] + Phosphoenolpyruvate [cytosol] => D-Glucose 6-phosphate [cytosol] + Pyruvate [cytosol] | several | - | (Mfl187 and Mfl565) or (ptsG_1 and Mfl565) | -
GLUt4: Na+/glutamate symport | L-Glutamate [extracellular space] + Sodium [extracellular space] => L-Glutamate [cytosol] + Sodium [cytosol] | several | - | Mfl652 | -
GLYC3Pabc: sn-Glycerol 3-phosphate transport via ABC system | ATP [cytosol] + Glycerol 3-phosphate [extracellular space] + H2O [cytosol] => ADP [cytosol] + Glycerol 3-phosphate [cytosol] + H+ [cytosol] + Phosphate [cytosol] | several | 3.6.3.20 | ugpE and Mfl023 and ugpC and ugpA | -
GUAt2: Guanine transport via proton symport | Guanine [cytosol] + H+ [extracellular space] <=> Guanine [extracellular space] + H+ [cytosol] | several | - | nox or Mfl413 or Mfl658 | -
H2Ot: H2O transport via diffusion | H2O [extracellular space] <=> H2O [cytosol] | several | - | - | -
HISt2: L-histidine transport in via proton symport | H+ [extracellular space] + L-Histidine [extracellular space] => H+ [cytosol] + L-Histidine [cytosol] | several | - | Mfl605 or (Mfl183 and Mfl184) | -
ILEt2: L-isoleucine transport in via proton symport | H+ [extracellular space] + L-Isoleucine [extracellular space] => H+ [cytosol] + L-Isoleucine [cytosol] | several | - | Mfl605 or (Mfl183 and Mfl184) | -
INOSTt: Myo-inositol transport | H+ [extracellular space] + Myo-Inositol [extracellular space] <=> H+ [cytosol] + Myo-Inositol [cytosol] | several | - | - | -
LYSt3: L-lysine transport out via proton antiport | H+ [extracellular space] + L-Lysine [cytosol] <=> H+ [cytosol] + L-Lysine [extracellular space] | several | - | - | -
L_LACt: L-lactate export via diffusion | L-Lactate [cytosol] <=> L-Lactate [extracellular space] | several | - | - | -
MALt: Malate exchange, diffusion | L-Malate [extracellular space] <=> L-Malate [cytosol] | several | - | Mfl378 | -
MANpts: D-mannose transport via PEP:Pyr PTS | D-mannose [extracellular space] + Phosphoenolpyruvate [cytosol] => D-Mannose 6-phosphate [cytosol] + Pyruvate [cytosol] | several | - | ptsG_1 and Mfl565 | -
METabc: L-methionine transport via ABC system | ATP [cytosol] + H2O [cytosol] + L-Methionine [extracellular space] <=> ADP [cytosol] + H+ [cytosol] + L-Methionine [cytosol] + Phosphate [cytosol] | several | - | - | -
NCAMt2: Nicotinamide transport in via proton symport | H+ [extracellular space] + Nicotinamide [extracellular space] <=> H+ [cytosol] + Nicotinamide [cytosol] | several | - | nox or Mfl413 or Mfl658 | -
O2t: O2 transport by diffusion | Oxygen [extracellular space] <=> O2 [cytosol] | several | - | - | -
OCDCAtr: Octadecanoate (n-C18:0) transport | Octadecanoate (n-C18:0) [cytosol] <=> Octadecanoate (n-C18:0) [extracellular space] | several | - | degV and degV | -
PHEt6: L-phenylalanine transport in/out via proton symport | H+ [extracellular space] + L-Phenylalanine [extracellular space] <=> H+ [cytosol] + L-Phenylalanine [cytosol] | several | - | - | -
PPTabc: Phosphonate Transport abc | ATP [cytosol] + H2O [cytosol] + Phosphonate [extracellular space] => ADP [cytosol] + H+ [cytosol] + Phosphate [cytosol] + Phosphonate [cytosol] | several | - | P29 and Mfl571 | - Closed in the default model.
PROt2: L-proline transport in via proton symport | H+ [extracellular space] + L-Proline [extracellular space] => H+ [cytosol] + L-Proline [cytosol] | several | - | Mfl605 or (Mfl183 and Mfl184) | -
PTRCORNt7: putrescine/ornithine antiporter | Ornithine [cytosol] + Putrescine [extracellular space] <=> Ornithine [extracellular space] + Putrescine [cytosol] | several | - | Mfl664 | -
PTRCabc: putrescine transport via ABC system | ATP [cytosol] + H2O [cytosol] + Putrescine [extracellular space] => ADP [cytosol] + H+ [cytosol] + Phosphate [cytosol] + Putrescine [cytosol] | several | 3.6.3.31 | Mfl509 and potB and Mfl511 | -
RIBFLVt2: riboflavin transport in via proton symport | H+ [extracellular space] + Riboflavin [extracellular space] => H+ [cytosol] + Riboflavin [cytosol] | several | - | Mfl576 | -
RIBabc: D-ribose transport via ABC system | ATP [cytosol] + H2O [cytosol] + D-Ribose [extracellular space] => ADP [cytosol] + H+ [cytosol] + Phosphate [cytosol] + D-Ribose [cytosol] | several | 3.6.3.17 | (rbsC and Mfl667) and Mfl669 and Mfl668 | -
SERt2: L-serine transport in via proton symport | H+ [extracellular space] + L-Serine [extracellular space] => H+ [cytosol] + L-Serine [cytosol] | several | - | Mfl605 or (Mfl183 and Mfl184) | -
SPMDabc: spermidine transport via ABC system | ATP [cytosol] + H2O [cytosol] + Spermidine [extracellular space] => ADP [cytosol] + H+ [cytosol] + Phosphate [cytosol] + Spermidine [cytosol] | several | 3.6.3.31 | Mfl509 and potB and Mfl511 | -
SUCpts: sucrose transport via PEP:Pyr PTS | Phosphoenolpyruvate [cytosol] + Sucrose [extracellular space] => Pyruvate [cytosol] + Sucrose 6-phosphate [cytosol] | several | - | (Mfl516 and Mfl527) or (Mfl519 and Mfl565) | -
THMabc: Thiamine transport via ABC system | ATP [cytosol] + H2O [cytosol] + Thiamin [extracellular space] => ADP [cytosol] + H+ [cytosol] + Phosphate [cytosol] + Thiamin [cytosol] | several | - | - | -
THYMDt1: Thymidine transport via diffusion | Thymidine [cytosol] <=> Thymidine [extracellular space] | several | - | - | -
TREpts: trehalose transport via PEP:Pyr PTS | Phosphoenolpyruvate [cytosol] + Trehalose [extracellular space] => Pyruvate [cytosol] + alpha,alpha'-Trehalose 6-phosphate [cytosol] | several | 2.7.1.69 | Mfl500 and Mfl431 and Mfl426 and Mfl519 and Mfl565 | -
TRPt2: L-tryptophan transport in via proton symport | H+ [extracellular space] + L-Tryptophan [extracellular space] => H+ [cytosol] + L-Tryptophan [cytosol] | several | - | Mfl605 or (Mfl183 and Mfl184) | -
TYRt2: tyrosine peroxisomal transport via proton symport | H+ [cytosol] + L-Tyrosine [cytosol] <=> H+ [extracellular space] + L-Tyrosine [extracellular space] | several | - | Mfl605 or (Mfl183 and Mfl184) | -
URAt2: Uracil transport in via proton symport | H+ [extracellular space] + Uracil [extracellular space] <=> H+ [cytosol] + Uracil [cytosol] | several | - | nox or Mfl413 or Mfl658 | -
VALt2: L-valine transport in via proton symport | H+ [extracellular space] + L-Valine [extracellular space] => H+ [cytosol] + L-Valine [cytosol] | several | - | Mfl605 or (Mfl183 and Mfl184) | -
XANt: xanthine reversible transport | Xanthine [extracellular space] <=> Xanthine [cytosol] | several | - | Mfl413 or Mfl658 | -
acaldt: Acetaldehyde transport | Acetaldehyde [extracellular space] <=> Acetaldehyde [cytosol] | several | - | - | -
gsnt: Guanosine transport | Guanosine [extracellular space] <=> Guanosine [cytosol] | several | - | - | -
lipoatet: Lipoate transport | Lipoate [extracellular space] <=> Lipoate [cytosol] | several | - | - | -
pyr5ct: 1-pyrroline-5-carboxylate transport | 1-Pyrroline-5-carboxylate [cytosol] <=> 1-pyrroline-5-carboxylate [extracellular space] | several | - | - | -

Genes: nox, Mfl413, Mfl658, Mfl605, Mfl183, Mfl184, ulaA, Mfl565, Mfl094, Mfl095, Mfl096, dppF, Mfl098, Mfl061, Mfl086, fruA, Mfl519, Mfl187, ptsG_1, Mfl652, ugpE, Mfl023, ugpC, ugpA, Mfl378, degV, P29, Mfl571, Mfl664, Mfl509, potB, Mfl511, Mfl576, rbsC, Mfl667, Mfl669, Mfl668, Mfl516, Mfl527, Mfl500, Mfl431, Mfl426